AGORA2 Escherichia coli PA25: ROS detoxification
Organism: Escherichia coli PA25
3 reactions and 8 genes.

1. Superoxide Dismutase (SPODM), EC 1.15.1.1
   2 proton + 2 superoxide => Hydrogen peroxide + O2  (cytosol)
   Genes: ECPA25_RS03440 or ECPA25_RS15705 or (ECPA25_RS20430 or ECPA25_RS15750)

2. hydrogen peroxide reductase (thioredoxin) (THIORDXi), EC 1.11.1.7
   Hydrogen peroxide + Reduced thioredoxin => 2 Water + Oxidized thioredoxin  (cytosol)
   Genes: ECPA25_RS04075

3. Hydrogen-Peroxide:Hydrogen-Peroxide Oxidoreductase Ec:1.11.1.6 (r0010)
   2 Hydrogen peroxide => 2 Water + O2  (cytosol)
   Genes: ECPA25_RS20560 or ECPA25_RS15325 or ECPA25_RS03240